ROS detoxification in Escherichia coli str K 12 substr MG1655star
Subsystem of AGORA2 Escherichia coli str K 12 substr MG1655star, a genome-scale metabolic model of Escherichia coli str K 12 substr MG1655star, version 2.01. It holds 3 reactions and 6 genes.

- 2 H+ + 2 superoxide => Hydrogen peroxide + O2 in the cytosol. Superoxide Dismutase (EC 1.15.1.1), encoded by TAGB_RS19720 or TAGB_RS08350 or TAGB_RS08300. KEGG R00275; MetaNetX MNXR104498.
- Hydrogen peroxide + Reduced thioredoxin => 2 H2O + Oxidized thioredoxin in the cytosol. hydrogen peroxide reductase (thioredoxin) (EC 1.11.1.7), encoded by TAGB_RS19060. MetaNetX MNXR84323.
- 2 Hydrogen peroxide => 2 H2O + O2 in the cytosol. Hydrogen-Peroxide:Hydrogen-Peroxide Oxidoreductase Ec:1.11.1.6, encoded by TAGB_RS08735 or TAGB_RS19895. MetaNetX MNXR1045.

Genes: TAGB_RS19720, TAGB_RS08350, TAGB_RS08300, TAGB_RS19060, TAGB_RS08735, TAGB_RS19895